One subsystem of bin_38 (hariszaf/microbetag), a genome-scale metabolic model of an organism or community that the file does not name: 89 reactions and 53 genes.
The model file names no subsystems; reactions are grouped by the subsystem or pathway that their identifiers have in BiGG, VMH, KEGG or MetaCyc, so a group may be only a fragment of its pathway.

1. 3'-nucleotidase (CMP) (periplasm), EC 3.1.3.6
   3 CMP + H2O → Cytidine + Phosphate  (periplasm)
   Genes: bin_38_peg_197

2. 3'-nucleotidase (AMP) (periplasm), EC 3.1.3.6
   3 AMP + H2O → Adenosine + Phosphate  (periplasm)
   Genes: bin_38_peg_197

3. Adenylate kinase, EC 2.7.4.3
   AMP + ATP ⇌ 2 ADP  (cytosol)
   Genes: bin_38_peg_561

4. Adentylate kinase (GTP), EC 2.7.4.10, 2.7.4.4
   AMP + GTP ⇌ ADP + GDP  (cytosol)
   Genes: bin_38_peg_561

5. Adenylate cyclase, EC 4.6.1.1
   ATP → CAMP + Diphosphate  (cytosol)

6. 3',5'-cyclic-nucleotide phosphodiesterase, EC 3.1.4.17, 3.1.4.53
   CAMP + H2O → AMP + H+  (cytosol)
   Genes: bin_38_peg_1567 or bin_38_peg_690

7. ADPribose diphosphatase, EC 3.6.1.13
   ADPribose + H2O → AMP + 2 H+ + Alpha-D-Ribose 5-phosphate  (cytosol)
   Genes: bin_38_peg_764

8. Adenine phosphoribosyltransferase, EC 2.4.2.7, 2.4.2.8
   Adenine + 5-Phospho-alpha-D-ribose 1-diphosphate → AMP + Diphosphate  (cytosol)
   Genes: bin_38_peg_2969

9. Ap4A synthetase, EC 2.7.7
   2 ATP + H+ → P1,P4-Bis(5'-adenosyl) tetraphosphate + Diphosphate  (cytosol)
   Genes: bin_38_peg_2169

10. Ap4A hydrolase, EC 3.6.1.41
   P1,P4-Bis(5'-adenosyl) tetraphosphate + H2O → 2 ADP + 2 H+  (cytosol)
   Genes: bin_38_peg_2856

11. ATP amine hydrolysis (spontaneous), EC 3.5.4.17, 3.5.4.18
   ATP + H2O + H+ → ITP + Ammonium  (cytosol)
   Genes: none (spontaneous)

12. Adentylate kinase (ITP)
   AMP + ITP ⇌ ADP + IDP  (cytosol)
   Genes: bin_38_peg_561

13. Nucleoside-triphosphatase (ITP), EC 3.6.1.5
   H2O + ITP → H+ + IDP + Phosphate  (cytosol)
   Genes: bin_38_peg_3210

14. Nucleoside triphosphate pyrophosphorylase (itp), EC 3.6.1.-, 3.6.1.8, 3.6.1.9
   H2O + ITP → H+ + IMP + Diphosphate  (cytosol)
   Genes: bin_38_peg_594

15. 5'-nucleotidase (IMP), EC 3.1.3.5, 3.1.3.99
   H2O + IMP → Inosine + Phosphate  (cytosol)
   Genes: bin_38_peg_197

16. Inosine hydrolase, EC 3.2.2.1, 3.2.2.2, 3.2.2.8
   H2O + Inosine → Hypoxanthine + D-Ribose  (cytosol)
   Genes: bin_38_peg_605

17. Hypoxanthine phosphoribosyltransferase (Hypoxanthine), EC 2.4.2.8
   Hypoxanthine + 5-Phospho-alpha-D-ribose 1-diphosphate → IMP + Diphosphate  (cytosol)
   Genes: bin_38_peg_354

18. Purine-nucleoside phosphorylase (Deoxyinosine), EC 2.4.2.1, 2.4.2.4
   Deoxyinosine + Phosphate ⇌ 2-Deoxy-D-ribose 1-phosphate + Hypoxanthine  (cytosol)

19. Cytosine deaminase, EC 3.5.4.1
   Cytosine + H2O + H+ → Ammonium + Uracil  (cytosol)
   Genes: bin_38_peg_2301 or bin_38_peg_2416 or bin_38_peg_2656

20. Uracil phosphoribosyltransferase, EC 2.4.2.9
   5-Phospho-alpha-D-ribose 1-diphosphate + Uracil → Diphosphate + UMP  (cytosol)
   Genes: bin_38_peg_2994

21. 5'-nucleotidase (UMP), EC 3.1.3.5
   H2O + UMP → Phosphate + Uridine  (cytosol)
   Genes: bin_38_peg_197

22. UMP kinase, EC 2.7.4.14, 2.7.4.22, 2.7.4.4
   ATP + UMP ⇌ ADP + UDP  (cytosol)
   Genes: bin_38_peg_2261 or bin_38_peg_2589

23. Cytidylate kinase (CMP), EC 2.7.4.14, 2.7.4.25
   ATP + CMP ⇌ ADP + CDP  (cytosol)
   Genes: bin_38_peg_2261

24. Nucleoside-diphosphate kinase (ATP:CDP), EC 2.7.4.6
   ATP + CDP ⇌ ADP + CTP  (cytosol)
   Genes: bin_38_peg_2250

25. Nucleoside-triphosphatase (CTP), EC 3.6.1.15, 3.6.1.5
   CTP + H2O → CDP + H+ + Phosphate  (cytosol)
   Genes: bin_38_peg_3210 or bin_38_peg_596

26. Pyruvate kinase(4), EC 2.7.1.40
   CDP + H+ + Phosphoenolpyruvate → CTP + Pyruvate  (cytosol)
   Genes: bin_38_peg_639

27. Nucleoside triphosphate pyrophosphorylase (ctp), EC 3.6.1.65, 3.6.1.8, 3.6.1.9
   CTP + H2O → CMP + H+ + Diphosphate  (cytosol)
   Genes: bin_38_peg_766

28. Ribonucleoside-diphosphate reductase (CDP), EC 1.17.4.1
   CDP + Reduced thioredoxin → DCDP + H2O + Oxidized thioredoxin  (cytosol)
   Genes: bin_38_peg_1086 or bin_38_peg_1171 or bin_38_peg_1920 or (bin_38_peg_1170 and bin_38_peg_1171) or (bin_38_peg_1170 and bin_38_peg_1171 and bin_38_peg_1920) or (bin_38_peg_1170 and bin_38_peg_1171 and bin_38_peg_2524) or (bin_38_peg_1170 and bin_38_peg_1171 and bin_38_peg_962)

29. Cytidylate kinase (dCMP), EC 2.7.4.13, 2.7.4.14, 2.7.4.25
   ATP + DCMP ⇌ ADP + DCDP  (cytosol)
   Genes: bin_38_peg_2261

30. Nucleoside-diphosphate kinase (ATP:dCDP), EC 2.7.4.6
   ATP + DCDP ⇌ ADP + DCTP  (cytosol)
   Genes: bin_38_peg_2250

31. DCTP deaminase, EC 3.5.4.13
   DCTP + H2O + H+ → DUTP + Ammonium  (cytosol)
   Genes: bin_38_peg_2479

32. DUTP diphosphatase, EC 3.6.1.-, 3.6.1.23, 3.6.1.9
   DUTP + H2O → DUMP + H+ + Diphosphate  (cytosol)
   Genes: bin_38_peg_1668

33. 5'-nucleotidase (dUMP), EC 3.1.3.5, 3.1.3.89
   DUMP + H2O → Deoxyuridine + Phosphate  (cytosol)
   Genes: bin_38_peg_197

34. Deoxyuridine kinase (ATP:Deoxyuridine), EC 2.7.1.145, 2.7.1.21
   ATP + Deoxyuridine → ADP + DUMP + H+  (cytosol)
   Genes: bin_38_peg_1412

35. Thymidylate synthase, EC 2.1.1.45
   DUMP + 5,10-Methylenetetrahydrofolate → 7,8-Dihydrofolate + DTMP  (cytosol)
   Genes: bin_38_peg_2853

36. DTMP kinase, EC 2.7.4.12, 2.7.4.13, 2.7.4.9
   ATP + DTMP ⇌ ADP + DTDP  (cytosol)

37. Nucleoside-diphosphate kinase (ATP:dTDP), EC 2.7.4.6
   ATP + DTDP ⇌ ADP + DTTP  (cytosol)
   Genes: bin_38_peg_2250

38. Nucleoside triphosphate pyrophosphorylase (dttp), EC 3.6.1.19, 3.6.1.9
   DTTP + H2O → DTMP + H+ + Diphosphate  (cytosol)
   Genes: bin_38_peg_2510 or bin_38_peg_766

39. 5'-nucleotidase (dTMP), EC 3.1.3.35, 3.1.3.5, 3.1.3.89
   DTMP + H2O → Phosphate + Thymidine  (cytosol)
   Genes: bin_38_peg_197

40. Thymidine kinase (ATP:thymidine), EC 2.7.1.145, 2.7.1.21
   ATP + Thymidine → ADP + DTMP + H+  (cytosol)
   Genes: bin_38_peg_1412

41. RE2954
   DTDP + H+ + Phosphoenolpyruvate → DTTP + Pyruvate  (cytosol)
   Genes: bin_38_peg_639

42. Uridylate kinase (dUMP), EC 2.7.4.13, 2.7.4.4, 2.7.4.9
   ATP + DUMP ⇌ ADP + DUDP  (cytosol)
   Genes: bin_38_peg_2589

43. Nucleoside-diphosphate kinase (ATP:dUDP), EC 2.7.4.6
   ATP + DUDP ⇌ ADP + DUTP  (cytosol)
   Genes: bin_38_peg_2250

44. Nucleoside triphosphate pyrophosphorylase (dctp), EC 3.6.1.12, 3.6.1.65, 3.6.1.9
   DCTP + H2O → DCMP + H+ + Diphosphate  (cytosol)
   Genes: bin_38_peg_766

45. 5'-nucleotidase (dCMP), EC 3.1.3.5, 3.1.3.89
   DCMP + H2O → Deoxycytidine + Phosphate  (cytosol)
   Genes: bin_38_peg_197

46. Deoxycytidine deaminase, EC 3.5.4.5
   Deoxycytidine + H2O + H+ → Deoxyuridine + Ammonium  (cytosol)

47. Ribonucleoside-diphosphate reductase (CDP) (glutaredoxin)
   CDP + Glutaredoxin (reduced) → DCDP + Glutaredoxin (oxidized) + H2O  (cytosol)
   Genes: bin_38_peg_247 or (bin_38_peg_1170 and bin_38_peg_1171)

48. Diguanylate cyclase
   2 GTP → Cyclic diguanosine monophosphate + 2 Diphosphate  (cytosol)
   Genes: bin_38_peg_2162 or bin_38_peg_2588 or bin_38_peg_291 or bin_38_peg_3100 or bin_38_peg_3307 or bin_38_peg_334 or bin_38_peg_387

49. GTP amine hydrolysis (spontaneous)
   GTP + H2O + H+ → Ammonium + XTP  (cytosol)
   Genes: none (spontaneous)

50. Nucleoside triphosphate pyrophosphorylase (xtp), EC 3.6.1.-, 3.6.1.66
   H2O + XTP → H+ + Diphosphate + Xanthosine 5'-phosphate  (cytosol)
   Genes: bin_38_peg_594

51. 5'-nucleotidase (XMP), EC 3.1.3.5
   H2O + Xanthosine 5'-phosphate → Phosphate + Xanthosine  (cytosol)
   Genes: bin_38_peg_197

52. Xanthosine hydrolase, EC 3.2.2.1
   H2O + Xanthosine → D-Ribose + Xanthine  (cytosol)
   Genes: bin_38_peg_605

53. Xanthine phosphoribosyltransferase, EC 2.4.2.22, 2.4.2.8
   5-Phospho-alpha-D-ribose 1-diphosphate + Xanthine → Diphosphate + Xanthosine 5'-phosphate  (cytosol)
   Genes: bin_38_peg_354

54. Guanylate cyclase, EC 4.6.1.1, 4.6.1.2
   GTP → 3',5'-Cyclic GMP + Diphosphate  (cytosol)
   Genes: bin_38_peg_1271 or bin_38_peg_291 or bin_38_peg_334 or bin_38_peg_417

55. 3',5'-cyclic-nucleotide phosphodiesterase, EC 3.1.4.17, 3.1.4.35
   3',5'-Cyclic GMP + H2O → GMP + H+  (cytosol)
   Genes: bin_38_peg_1567 or bin_38_peg_1783 or bin_38_peg_3100 or bin_38_peg_96

56. Guanylate kinase (GMP:ATP), EC 2.7.4.8
   ATP + GMP ⇌ ADP + GDP  (cytosol)
   Genes: bin_38_peg_599

57. 5'-nucleotidase (GMP), EC 3.1.3.5
   GMP + H2O → Guanosine + Phosphate  (cytosol)
   Genes: bin_38_peg_197

58. Guanine phosphoribosyltransferase, EC 2.4.2.22, 2.4.2.7, 2.4.2.8
   Guanine + 5-Phospho-alpha-D-ribose 1-diphosphate → GMP + Diphosphate  (cytosol)
   Genes: bin_38_peg_2969 or bin_38_peg_354

59. Linear diguanylate phosphodiesterase
   5-Phosphoguanylyl(3->5)guanosine + H2O → 2 GMP + H+  (cytosol)

60. Nucleoside diphosphatase  GDP, EC 3.6.1.42, 3.6.1.5, 3.6.1.6
   GDP + H2O → GMP + H+ + Phosphate  (cytosol)
   Genes: bin_38_peg_3095

61. Nucleoside-diphosphate kinase (ATP:GDP), EC 2.7.4.6
   ATP + GDP ⇌ ADP + GTP  (cytosol)
   Genes: bin_38_peg_2250

62. Nucleoside-diphosphate kinase (ATP:UDP), EC 2.7.4.6
   ATP + UDP ⇌ ADP + UTP  (cytosol)
   Genes: bin_38_peg_2250

63. Nucleoside triphosphate pyrophosphorylase (utp), EC 3.6.1.8, 3.6.1.9
   H2O + UTP → H+ + Diphosphate + UMP  (cytosol)
   Genes: bin_38_peg_2510 or bin_38_peg_766

64. Nicotinate-nucleotide adenylyltransferase, EC 2.7.7.1, 2.7.7.18
   ATP + H+ + Nicotinate D-ribonucleotide ⇌ Deamino-NAD+ + Diphosphate  (cytosol)
   Genes: bin_38_peg_2516

65. 5'-nucleotidase (CMP), EC 3.1.3.5, 3.1.3.91
   CMP + H2O → Cytidine + Phosphate  (cytosol)
   Genes: bin_38_peg_197

66. 5'-nucleotidase (AMP), EC 3.1.3.5
   AMP + H2O → Adenosine + Phosphate  (cytosol)
   Genes: bin_38_peg_197 or bin_38_peg_2666

67. Adenosine kinase, EC 2.7.1.20, 2.7.1.74
   Adenosine + ATP → ADP + AMP + H+  (cytosol)
   Genes: bin_38_peg_2423 or bin_38_peg_561

68. Nucleoside-triphosphatase (GTP), EC 3.6.1.15, 3.6.1.5, 3.6.5.1, 3.6.5.2, 3.6.5.3, 3.6.5.4, 3.6.5.5, 3.6.5.6
   GTP + H2O → GDP + H+ + Phosphate  (cytosol)
   Genes: bin_38_peg_183 or bin_38_peg_3210 or bin_38_peg_3368 or (bin_38_peg_3368 and bin_38_peg_3370)

69. Nucleoside triphosphate pyrophosphorylase (gtp), EC 3.6.1.-, 3.6.1.8, 3.6.1.9
   GTP + H2O → GMP + H+ + Diphosphate  (cytosol)
   Genes: bin_38_peg_766

70. Nucleoside triphosphate pyrophosphorylase (atp), EC 3.6.1.8, 3.6.1.9
   ATP + H2O → AMP + H+ + Diphosphate  (cytosol)
   Genes: bin_38_peg_766

71. Pyruvate kinase(2), EC 2.7.1.40
   H+ + Phosphoenolpyruvate + UDP → Pyruvate + UTP  (cytosol)
   Genes: bin_38_peg_639

72. Pyruvate kinase(3), EC 2.7.1.40
   GDP + H+ + Phosphoenolpyruvate → GTP + Pyruvate  (cytosol)
   Genes: bin_38_peg_639

73. Ribonucleoside-diphosphate reductase (ADP), EC 1.17.4.1
   ADP + Reduced thioredoxin → DADP + H2O + Oxidized thioredoxin  (cytosol)
   Genes: bin_38_peg_1086 or bin_38_peg_1171 or bin_38_peg_1920 or (bin_38_peg_1170 and bin_38_peg_1171) or (bin_38_peg_1170 and bin_38_peg_1171 and bin_38_peg_1920) or (bin_38_peg_1170 and bin_38_peg_1171 and bin_38_peg_2524) or (bin_38_peg_1170 and bin_38_peg_1171 and bin_38_peg_962)

74. Deoxyadenylate kinase, EC 2.7.4.11, 2.7.4.13, 2.7.4.3
   ATP + DAMP ⇌ ADP + DADP  (cytosol)
   Genes: bin_38_peg_561

75. Nucleoside-diphosphate kinase (ATP:dADP), EC 2.7.4.6
   ATP + DADP ⇌ ADP + DATP  (cytosol)
   Genes: bin_38_peg_2250

76. DATP amine hydrolysis (spontaneous)
   DATP + H2O + H+ → DITP(4-) + Ammonium  (cytosol)
   Genes: none (spontaneous)

77. Nucleoside triphosphate pyrophosphorylase (ditp), EC 3.6.1.-, 3.6.1.66
   DITP(4-) + H2O → DIMP C10H12N4O7P + H+ + Diphosphate  (cytosol)
   Genes: bin_38_peg_594

78. 5'-nucleotidase (dIMP)
   DIMP C10H12N4O7P + H2O → Deoxyinosine + Phosphate  (cytosol)
   Genes: bin_38_peg_197

79. Nucleoside triphosphate pyrophosphorylase (datp), EC 3.6.1.19, 3.6.1.9
   DATP + H2O → DAMP + H+ + Diphosphate  (cytosol)
   Genes: bin_38_peg_766

80. 5'-nucleotidase (dAMP), EC 3.1.3.5, 3.1.3.89
   DAMP + H2O → Deoxyadenosine + Phosphate  (cytosol)
   Genes: bin_38_peg_197

81. Ribonucleoside-diphosphate reductase (ADP) (glutaredoxin)
   ADP + Glutaredoxin (reduced) → DADP + Glutaredoxin (oxidized) + H2O  (cytosol)
   Genes: bin_38_peg_247 or (bin_38_peg_1170 and bin_38_peg_1171)

82. Ribonucleoside-diphosphate reductase (GDP), EC 1.17.4.1
   GDP + Reduced thioredoxin → DGDP + H2O + Oxidized thioredoxin  (cytosol)
   Genes: bin_38_peg_1086 or bin_38_peg_1171 or bin_38_peg_1920 or (bin_38_peg_1170 and bin_38_peg_1171) or (bin_38_peg_1170 and bin_38_peg_1171 and bin_38_peg_1920) or (bin_38_peg_1170 and bin_38_peg_1171 and bin_38_peg_2524) or (bin_38_peg_1170 and bin_38_peg_1171 and bin_38_peg_962)

83. Deoxyguanylate kinase (dGMP:ATP), EC 2.7.4.12, 2.7.4.13, 2.7.4.8
   ATP + DGMP ⇌ ADP + DGDP  (cytosol)
   Genes: bin_38_peg_599

84. Nucleoside-diphosphate kinase (ATP:dGDP), EC 2.7.4.6
   ATP + DGDP ⇌ ADP + DGTP  (cytosol)
   Genes: bin_38_peg_2250

85. Nucleoside triphosphate pyrophosphorylase (dgtp), EC 3.6.1.-, 3.6.1.19, 3.6.1.9
   DGTP + H2O → DGMP + H+ + Diphosphate  (cytosol)
   Genes: bin_38_peg_766

86. 5'-nucleotidase (dGMP), EC 3.1.3.5, 3.1.3.89
   DGMP + H2O → Deoxyguanosine + Phosphate  (cytosol)
   Genes: bin_38_peg_197

87. Ribonucleoside-diphosphate reductase (GDP) (glutaredoxin)
   GDP + Glutaredoxin (reduced) → DGDP + Glutaredoxin (oxidized) + H2O  (cytosol)
   Genes: bin_38_peg_247 or (bin_38_peg_1170 and bin_38_peg_1171)

88. Ribonucleoside-diphosphate reductase (UDP), EC 1.17.4.1
   Reduced thioredoxin + UDP → DUDP + H2O + Oxidized thioredoxin  (cytosol)
   Genes: bin_38_peg_1086 or bin_38_peg_1920 or (bin_38_peg_1170 and bin_38_peg_1171) or (bin_38_peg_1170 and bin_38_peg_1171 and bin_38_peg_1920) or (bin_38_peg_1170 and bin_38_peg_1171 and bin_38_peg_2524) or (bin_38_peg_1170 and bin_38_peg_1171 and bin_38_peg_962)

89. Ribonucleoside-diphosphate reductase (UDP) (glutaredoxin)
   Glutaredoxin (reduced) + UDP → DUDP + Glutaredoxin (oxidized) + H2O  (cytosol)
   Genes: bin_38_peg_247 or (bin_38_peg_1170 and bin_38_peg_1171)

Subsystem: Nucleotide Salvage Pathway